Glycerolipid metabolism in Streptococcus sp. HSISS2
Subsystem of 1316411.3 (emmamglass/PATHGENN), a genome-scale metabolic model of Streptococcus sp. HSISS2. It holds 7 reactions and 12 genes.
The model file names no subsystems; reactions are grouped by the subsystem or pathway that their identifiers have in BiGG, VMH, KEGG or MetaCyc, so a group may be only a fragment of its pathway.
Gene identifiers with a prefix, such as slu:KE3_0146, appear to be sequence matches in KEGG and can belong to other species.

reaction | equation | compartment | EC | gene rule | PMID
Digalactosyl-diacylglycerol galactohydrolase | 2,3-Di-O-acyl-1-O-(6-O-alpha-D-galactosyl-beta-D-galactosyl)-D- glycerol + H2O <=> MGDG + alpha-D-Galactose | cytosol | 3.2.1.22 | slu:KE3_0146 | -
Glycerol:Nad+ 2-Oxidoreductase | NAD + Glycerol <=> NADH + H+ + Glycerone | cytosol | 1.1.1.6 | stj:SALIVA_1414 | -
Acyl-Coa:1,2-Diacyl-Sn-Glycerol O-Acyltransferase | Triglyceride + CoA <=> Acyl-CoA + 1,2-Diacyl-sn-glycerol | cytosol | 2.3.1.20 | cgy:CGLY_07310 | -
ATP:1,2-diacylglycerol 3-phosphotransferase | ATP + 1,2-Diacyl-sn-glycerol <=> ADP + 1,2-diacyl-sn-glycerol 3-phosphate + H+ | cytosol | 2.7.1.107 | sje:AAV35_001005 or apr:Apre_0330 or jeo:JMA_07860 or play:DNR44_000910 or ssah:HSISS4_01458 | -
UDPglucose:1,2-diacylglycerol 3-D-glucosyltransferase | UDP-glucose + 1,2-Diacyl-sn-glycerol <=> Glcbeta1->3acyl2Gro + UDP | cytosol | 2.4.1.157, 2.4.1.336 | mko:MKLM6_1824 or stri:C7M71_001420 | -
Diglucosyl diacylglycerol synthase | Glcbeta1->3acyl2Gro + UDP-glucose <=> Diglucosyl-diacylglycerol + UDP | cytosol | 2.4.1.-, 2.4.1.315 | mko:MKLM6_1824 | -
Phosphatidylglycerol:Membrane-Derived-Oligosaccharide-D-Glucose Glycerophosphotransferase | Phosphatidylglycerol + Diglucosyl-diacylglycerol <=> Glycerophosphoglycoglycerolipid + 1,2-Diacyl-sn-glycerol | cytosol | 2.7.8.20 | orn:DV701_17895 or strs:SSAL8618_03575 | -